SRR9220540.asm1 (Gibbons-Lab/2021_microbiome_course_data), a genome-scale metabolic model of an organism or community that the file does not name: subsystems with one or two reactions
The model file names no subsystems; reactions are grouped by the subsystem or pathway that their identifiers have in BiGG, VMH, KEGG or MetaCyc, so a group may be only a fragment of its pathway.

Alternate Carbon
- H+ + L-Lactaldehyde + NADPH <=> 1,3-Propanediol + NADP+ in the cytosol. 1,3-propanediol dehydrogenase, encoded by k141_1057_24.

Pantothenate and CoA biosynthesis
- 2-Dehydropantoate <=> 3-Methyl-2-oxobutanoate + Formaldehyde in the cytosol. 2-dehydropantoate formaldehyde-lyase (3-methyl-2-oxobutanoate-forming) (EC 2.1.2.11, 4.1.2.12), encoded by k141_1668_4.
- Beta-Alanine + ATP + (R)-Pantoate => AMP + H+ + (R)-Pantothenate + Diphosphate in the cytosol. Pantoate---beta-alanine ligase (EC 6.3.2.1), encoded by k141_2227_4.

Ubiquinone and other terpenoid-quinone biosynthesis
- 2-Oxoglutarate + H+ + Isochorismate <=> 2-Succinyl-6-hydroxy-2,4-cyclohexadiene-1-carboxylate + CO2 + Pyruvate in the cytosol. 2 succinyl 6 hydroxy 2 4 cyclohexadiene 1 carboxylate synthase (EC 2.2.1.9, 2.5.1.64, 4.1.1.71, 4.1.3.-, 4.2.99.20), encoded by k141_809_81.
- All-trans-Heptaprenyl diphosphate + Isopentenyl diphosphate => All-trans-Octaprenyl diphosphate + Diphosphate in the cytosol. R05611, encoded by k141_585_36.

Alanine, aspartate and glutamate metabolism
- 2-Oxoglutarate + Beta-Alanine <=> L-Glutamate + Malonate semialdehyde in the cytosol. 3-Aminopropanoate 2-oxoglutarate aminotransferase, encoded by k141_2117_54 or k141_444_5.

Benzoate degradation
- CoA + 3-Oxoadipyl-CoA => Acetyl-CoA + Succinyl-CoA in the cytosol. 3-oxoadipyl-CoA thiolase (EC 2.3.1.16, 2.3.1.174), encoded by k141_2271_27 or k141_491_89.
- 4-Carboxymuconolactone + H+ => 5-Oxo-4,5-dihydrofuran-2-acetate + CO2 in the cytosol. 4 carboxymuconolactone decarboxylase (EC 4.1.1.44), encoded by k141_2088_2 or k141_2222_2.

Urea cycle and metabolism of amino groups
- 4-Aminobutanal + H2O + NADP+ <=> 4-Aminobutanoate + 2 H+ + NADPH in the cytosol. 4-Aminobutyraldehyde:NAD+ oxidoreductase (EC 1.2.1.3), encoded by k141_1579_13.

Cofactor and Prosthetic Group Biosynthesis, Thiamine Metabolism
- 4-Hydroxy-benzyl alcohol + NAD+ <=> 4-Hydroxybenzaldehyde + H+ + NADH in the cytosol. 4 hydroxy benzyl alcohol dehydrogenase, no gene assigned.

penicillin breakdown
- 6 Aminopenicillanic acid [extracellular space] <=> 6 Aminopenicillanic acid [periplasm]. 6 aminopenicillanic acid transport via outer membrane porin, encoded by k141_1648_2 or k141_2223_20 or k141_69_22 or k141_809_26.
- Penicillin G C16H18N2O4S [extracellular space] <=> Penicillin G C16H18N2O4S [periplasm]. Penicillin transport via outer membrane porin, encoded by k141_1648_2 or k141_2223_20 or k141_69_22 or k141_809_26.

PHB byosynthesis
- Acetoacetyl-CoA + H+ + NADPH <=> (R)-3-Hydroxybutyryl-CoA + NADP+ in the cytosol. Acetoacetyl CoA reductase (EC 1.1.1.36), encoded by k141_540_5.

Aminosugars metabolism
- N-Acetyl-D-glucosamine 6-phosphate <=> N-Acetyl-D-glucosamine 1-phosphate in the cytosol. Phosphoacetylglucosamine mutase (EC 5.4.2.3), encoded by k141_585_47.

Alternate Carbon, Butanediol Metabolism
- R Acetoin + CoA + NAD+ => Acetaldehyde + Acetyl-CoA + H+ + NADH in the cytosol. Acetoin dehydrogenase, encoded by k141_142_7 or k141_1691_41.

Vitamins & Cofactor Biosynthesis
- Adenosyl cobinamide + H2O <=> Adenosyl-cobyric acid + 1-Aminopropan-2-ol in the cytosol. MNXR85327 (EC 3.5.1.90), no gene assigned.

Coenzymes and prosthetic groups
- 5-amino-1-(5-phospho-D-ribosyl)imidazole + H2O => 4-Amino-5-hydroxymethyl-2-methylpyrimidine + Glycolaldehyde + 0.5 O2 + Phosphate in the cytosol. 4 amino 5 hydroxymethyl 2 methylpyrimidine synthetase, encoded by k141_1553_13.
- Dethiobiotin + 2 Sulfur => Biotin + Hydrogen sulfide in the cytosol. Biotin synthase (EC 2.8.1.6), encoded by k141_1333_108.

Amino acid metabolism: Cysteine and Methionine metabolism
- O Acetyl L homoserine + Hydrogen sulfide => Acetate + L-Homocysteine + H+ in the cytosol. O-aceytlhomoserine thiol lyase, encoded by k141_1040_6.

IMP Biosynthesis
- 5-amino-1-(5-phospho-D-ribosyl)imidazole + CO2 <=> 5-amino-1-(5-phospho-D-ribosyl)imidazole-4-carboxylate + H+ in the cytosol. Phosphoribosylaminoimidazole carboxylase (EC 4.1.1.21), encoded by k141_502_12 or k141_502_13 or k141_612_10 or (k141_502_12 and k141_502_13) or (k141_502_12 and k141_612_10).

Ubiquinone Biosynthesis
- 2-Demethylmenaquinone 8 + S-Adenosyl-L-methionine + H+ => S-Adenosyl-L-homocysteine + Menaquinol 8 in the cytosol. S-adenosylmethione:2-demthylmenaquinone methyltransferase (menaquinone 8), encoded by k141_491_79.

beta-Alanine metabolism
- L-Carnosine + H2O => Beta-Alanine + L-Histidine in the cytosol. Nalpha-(beta-alanyl)-L-histidine hydrolase IR, encoded by k141_1287_2 or k141_2223_24 or k141_307_3.
- Beta-Alanine + Pyruvate <=> L-Alanine + Malonate semialdehyde in the cytosol. B alanine pyruvate aminotransferase (EC 2.6.1.18), encoded by k141_1333_109.

Cofactor and Prosthetic Group Biosynthesis, Pantothenate and CoA Biosynthesis
- ATP + H+ + Pantetheine 4'-phosphate => Dephospho-CoA + Diphosphate in the cytosol. ATP:pantetheine-4'-phosphate adenylyltransferase (EC 2.7.7.3), encoded by k141_2276_33.

Urea cycle/amino group metabolism
- L-Arginine + H2O => Ornithine + Urea in the cytosol. Arginase (EC 3.5.3.1), encoded by k141_151_34.

ARG transport
- L-Arginine [extracellular space] + Ornithine [cytosol] <=> L-Arginine [cytosol] + Ornithine [extracellular space]. Arginine/ornithine antiporter, encoded by k141_1037_7.

Alternate Carbon and Nitrogen source, Ectoine Metabolism
- L-2,4-Diaminobutanoate + 2-Oxoglutarate + H+ <=> L-Aspartate 4-semialdehyde + L-Glutamate in the cytosol. DABA aminotransferase, encoded by k141_2117_54.
- L-Aspartate 4-semialdehyde + H2O + NADP+ => L-Aspartate + 2 H+ + NADPH in the cytosol. L aspartate semialdehyde dehydrogenase  NADP, encoded by k141_444_4.

Alternate Carbon and Nitrogen source, Nucleotide Metabolism
- 3-Ureidoisobutyrate + H2O + 2 H+ => L-3-Amino-isobutanoate + CO2 + Ammonium in the cytosol. Beta ureidopropionase, no gene assigned.

ROS Detoxification
- 2 Hydrogen peroxide => 2 H2O + O2 in the cytosol. Catalase (EC 1.11.1.21, 1.11.1.6), encoded by k141_1894_18 or k141_204_39 or k141_349_14 or k141_53_47.
- 2 H+ + 2 Superoxide anion => Hydrogen peroxide + O2 in the cytosol. Superoxide dismutase (EC 1.15.1.1), encoded by k141_1593_41 or k141_53_9.

Glycerolipid Synthesis
- CDP-Diacylglycerol Hp specific + H2O => CMP + 2 H+ + Phosphatidic acid Hp specific in the cytosol. CDAPPA HP (EC 3.6.1.26), encoded by k141_53_19.
- CTP + H+ + Phosphatidic acid Hp specific <=> CDP-Diacylglycerol Hp specific + Diphosphate in the cytosol. DASYN HP (EC 2.7.7.41), encoded by k141_116_40.

Other function
- Choline + FAD => Betaine aldehyde + FADH2 in the cytosol. Choline dehydrogenase  FAD dependent (EC 1.1.99.1), encoded by k141_1781_3.

Carbon metabolism
- Carbon monoxide + 2 Oxidized ferredoxin + H2O <=> CO2 + 2 Reduced ferredoxin + 2 H+ in the cytosol. MNXR26399, encoded by k141_1641_5 and k141_1641_7.

Sulfite metabolism
- Hydrogen cyanide + Thiosulfate => H+ + Sulfite + Thiocyanate in the cytosol. Cyanide sulfurtransferase (EC 2.8.1.1), encoded by k141_1134_67 or k141_1584_82 or k141_204_65 or k141_444_11.
- Mercaptopyruvate + Sulfite => Pyruvate + Thiosulfate in the cytosol. 3-Mercaptopyruvate:Cyanide Sulfurtransferase, encoded by k141_204_65.

Aromatic Compounds Degradation, Phenylacetyl CoA Catabolom
- 2 Ferricytochrome c C42H52FeN8O6S2 [cytosol] + Reduced pyrroloquinoline-quinone [periplasm] => 2 Ferrocytochrome c C42H53FeN8O6S2 [cytosol] + Pyrroloquinoline-quinone [periplasm]. Cytochrome c reductase  pqq dependent, no gene assigned.
- Phenylethyl alcohol + Pyrroloquinoline-quinone + H+ => Phenylacetaldehyde + Reduced pyrroloquinoline-quinone in the periplasm. PhenylethylalcoholPQQ oxidoreductase, encoded by k141_2227_14.

UTP/CTP de novo Synthesis
- (S)-Dihydroorotate + Menaquinone 6 => Menaquinol 6 + Orotate in the cytosol. DHORD3 (EC 1.3.3.1), encoded by k141_1566_182.

Alternate Carbon, Ascorbate and Aldarate Metabolism
- 2,5-diketo-D-gluconate + H+ + NADPH => 2-Dehydro-D-gluconate + NADP+ in the cytosol. 2 5 diketo D gluconate reductase, encoded by k141_718_5.

Methionine Salvage
- 2,3-diketo-5-methylthio-1-phosphopentane + H2O => 1,2-Dihydroxy-5-(methylthio)pent-1-en-3-one + Phosphate in the cytosol. Enolase-phosphatase E1 (EC 3.1.3.77), no gene assigned.

Methane metabolism
- Formate + NAD+ => CO2 + NADH in the cytosol. Formate dehydrogenase (EC 1.2.1.2), encoded by k141_1037_24 or k141_1134_29 or k141_1213_38 or k141_158_125 or k141_204_9 or k141_854_2 or (k141_1601_9 and k141_854_2) or (k141_1601_11 and k141_1601_12 and k141_1601_13 and k141_1601_14).

Photosynthesis
- 2 Reduced ferredoxin + H+ + NADP+ <=> 2 Oxidized ferredoxin + NADPH in the cytosol. Ferredoxin---NADP+ reductase (EC 1.18.1.2), encoded by k141_1691_39 or (k141_1566_180 and k141_1691_39).

Cholesterol metabolism
- Farnesyl diphosphate + Isopentenyl diphosphate => Geranylgeranyl diphosphate + Diphosphate in the cytosol. Farnesyltranstransferase (EC 2.5.1.29), encoded by k141_116_39 or k141_1931_26 or k141_2166_12 or k141_585_36.

Membrane Metabolism
- 5 L Glutamyl L alanine => 5-Oxoproline + L-Alanine in the cytosol. GGLUCT2, no gene assigned.
- ATP + (R)-3-Hydroxybutanoate + 2 L-Lysine + 2 NADP+ + 3.5 O2 + Octanoyl-CoA (n-C8:0CoA) + Salicylate + L-Serine => ADP + Carboxymycobactin T (R=8 carbon, final carbon is carboxyl group) + CO2 + CoA + 5 H2O + 2 H+ + 2 NADPH + Phosphate in the cytosol. MCBTS3, encoded by k141_1465_43 and k141_74_10 and k141_74_12 and k141_74_13 and k141_74_17.

Putative Transporters
- D-Glucarate [extracellular space] + H+ [extracellular space] => D-Glucarate [cytosol] + H+ [cytosol]. D-glucarate transport via proton symport, reversible, encoded by k141_2271_84.
- 4-Aminobutanoate [cytosol] + L-Glutamate [extracellular space] <=> 4-Aminobutanoate [extracellular space] + L-Glutamate [cytosol]. 4-aminobutyrate/glutamate antiport, encoded by k141_437_2.

Glucan Metabolism
- Beta-1,3/1,4-glucan (Barley, n=4, Glc beta1->3,4 Glc) + 3 H2O => 4 D-Glucose in the cytosol. Glucan hydrolysis by beta-1,4- and beta-1,3 glucosidase, encoded by k141_1546_12 or k141_459_17.
- Beta-1,3/1,4-glucan (Barley, n=6, Glc beta1->3,4 Glc) + 5 H2O => 6 D-Glucose in the cytosol. Glucan hydrolysis by beta-1,4- and beta-1,3 glucosidase, encoded by k141_1546_12 or k141_459_17.

Photorespiration/Glyoxylate Degredation
- Glyoxylate + H+ + NADH + Ammonium => Glycine + H2O + NAD+ in the cytosol. Gylcine dehydrogenase (deamidating), encoded by k141_2292_2.

Calvin cycle/Pentose phosphate pathway
- (R)-S-Lactoylglutathione <=> Reduced glutathione + Methylglyoxal in the cytosol. Glyoxalase I; Ni-dependent (EC 4.4.1.5), encoded by k141_1593_46.

Hydrogen production
- H+ + NADPH <=> Hydrogen + NADP+ in the cytosol. Bidirectional [NiFe] Hydrogenase (EC 1.12.1.3, 1.12.1.5), encoded by k141_1566_155 and k141_809_97.

Phenylacetyl-CoA pathway
- (3S)-3-Hydroxyadipyl-CoA => Hydrogen + 3-Oxoadipyl-CoA in the cytosol. 3-hydroxyadipyl-CoA dehydrogenase, encoded by k141_657_5.

Teichoic acid biosynthesis
- All trans Hexaprenyl diphosphate + Isopentenyl diphosphate => All-trans-Heptaprenyl diphosphate + Diphosphate in the cytosol. Trans-hexaprenyltranstransferase (EC 2.5.1.-), encoded by k141_585_36.

Citrate cycle (TCA cycle)
- Isocitrate + NAD+ <=> 2-Oxoglutarate + CO2 + NADH in the cytosol. Isocitrate dehydrogenase (NAD) (EC 1.1.1.286, 1.1.1.41), encoded by k141_1566_6.

Fatty acid elongation
- Acetyl-CoA + 20 H+ + 7 Malonyl CoA + 14 NADPH => 7 CO2 + 8 CoA + 6 H2O + Hexadecanoate (n-C16:0) + 14 NADP+ in the cytosol. B-ketoacyl synthetase (palmitate, n-C16:0) (EC 2.3.1.41, 2.3.1.85), encoded by k141_74_12 or (k141_1566_51 and k141_1840_12) or (k141_1566_51 and k141_1566_53 and k141_1566_54 and k141_2117_36) or (k141_116_45 and k141_1566_51 and k141_1566_53 and k141_1566_54 and k141_1566_55 and k141_1593_79).

Laminarine Metabolism
- H2O + Laminaribiose => 2 D-Glucose in the cytosol. Laminaribiase, encoded by k141_1546_12 or k141_459_17.

Cofactor and Prosthetic Group Biosynthesis, Terpenoid backbone biosynthesis
- 2-C-methyl-D-erythritol 4-phosphate + CTP + H+ => 4-(cytidine 5'-diphospho)-2-C-methyl-D-erythritol + Diphosphate in the cytosol. 2-C-methyl-D-erythritol 4-phosphate cytidylyltransferase, encoded by k141_2303_2 or k141_444_93.

1 2 Propanediol Catabolism
- CoA + NAD+ + Propanal => H+ + NADH + Propanoyl-CoA in the cytosol. Methylmalonate-semialdehyde dehydrogenase (propanol) (EC 1.2.1.87), encoded by k141_1997_11 or k141_2030_43.

Inositol Metabolism
- CoA + Malonate semialdehyde + NAD+ => Acetyl-CoA + CO2 + NADH in the cytosol. Methylmalonate-semialdehyde dehydrogenase (malonic semialdehyde) (EC 1.2.1.18, 1.2.1.27), encoded by k141_2030_43.

Mannitol Metabolism
- D-Mannitol + NAD+ => D-Fructose + H+ + NADH in the cytosol. Mannitol dehydrogenase (fructose) (EC 1.1.1.11, 1.1.1.67), encoded by k141_1061_55.
- D-Mannitol + NAD+ <=> H+ + D-Mannose + NADH in the cytosol. Mannitol dehydrogenase (EC 1.1.1.255), encoded by k141_1061_55.

Cofactor biosynthesis: Folate biosynthesis
- 2 H+ + 5,10-Methylenetetrahydrofolate + NADPH => 5-Methyltetrahydrofolate + NADP+ in the cytosol. 5, 10 methylenetetrahydrofolate reductase NADPH (EC 1.5.1.20), encoded by k141_1631_3 or k141_667_11.

Nitrite metabolism
- Reduced ferredoxin + 2 H+ + Nitrate => Oxidized ferredoxin + H2O + Nitrite in the cytosol. NAR_syn_2, encoded by k141_1037_24.
- Nitrate + Reduced thioredoxin => H2O + Nitrite + Oxidized thioredoxin in the cytosol. NTRARz, encoded by k141_358_2.

Other
- H+ + Ammonia <=> Ammonium in the cytosol. Ammomnium proton dissociation, spontaneous (no gene).

NO3 transport
- Nitrate [extracellular space] <=> Nitrate [cytosol]. Nitrate transport, extracellular, encoded by k141_809_43 or k141_809_62.

Biomass and maintenance functions
- ATP + H2O => ADP + H+ + Phosphate in the cytosol. Nucleoside-triphosphatase (ATP) (EC 3.6.1.15, 3.6.1.3, 3.6.1.5, 3.6.1.8, 3.6.3.1, 3.6.3.10, 3.6.3.11, 3.6.3.12, 3.6.3.14, 3.6.3.15, 3.6.3.16, 3.6.3.17, 3.6.3.18, 3.6.3.19, 3.6.3.2, 3.6.3.20, 3.6.3.21, 3.6.3.22, 3.6.3.23, 3.6.3.24, 3.6.3.25, 3.6.3.26, 3.6.3.27, 3.6.3.28, 3.6.3.29, 3.6.3.3, 3.6.3.30, 3.6.3.31, 3.6.3.32, 3.6.3.33, 3.6.3.34, 3.6.3.35, 3.6.3.36, 3.6.3.37, 3.6.3.38, 3.6.3.39, 3.6.3.4, 3.6.3.40, 3.6.3.41, 3.6.3.42, 3.6.3.43, 3.6.3.44, 3.6.3.46, 3.6.3.47, 3.6.3.48, 3.6.3.49, 3.6.3.5, 3.6.3.50, 3.6.3.51, 3.6.3.52, 3.6.3.53, 3.6.3.54, 3.6.3.6, 3.6.3.7, 3.6.3.8, 3.6.3.9, 3.6.4.1, 3.6.4.10, 3.6.4.11, 3.6.4.12, 3.6.4.13, 3.6.4.2, 3.6.4.3, 3.6.4.4, 3.6.4.5, 3.6.4.6, 3.6.4.7, 3.6.4.8, 3.6.4.9), encoded by k141_158_40 or k141_2274_101.
- ATP + H2O => ADP + H+ + Phosphate in the cytosol. ATP maintenance requirement (EC 3.6.1.15, 3.6.1.3, 3.6.1.5), no gene assigned.

Porphyrin and chlorophyll metabolism
- Dihydrosirohydrochlorin + NADP+ => H+ + NADPH + Sirohydrochlorin in the cytosol. PC2DHG, encoded by k141_1584_31.

Gluconeogenesis
- H+ + Lipoamide + Pyruvate => S-Acetyldihydrolipoamide + CO2 in the cytosol. Pyruvate dehydrogenase (lipoamide) (EC 1.2.4.1), encoded by k141_2227_24 or (k141_1333_161 and k141_2227_24) or (k141_1333_161 and k141_142_7 and k141_2227_24).
- S-Acetyldihydrolipoamide + CoA <=> Acetyl-CoA + Dihydrolipoamide in the cytosol. Pyruvate dehydrogenase (dihydrolipoamide) reversible (EC 2.3.1.12, 2.3.1.168), encoded by k141_1333_161 or k141_2227_23.

Pyruvate metabolism/TCA Reactions
- Bicarbonate + Phosphoenolpyruvate => Oxaloacetate + Phosphate in the cytosol. Phosphoenolpyruvate carboxylase, encoded by k141_53_60.

Glyoxylate Biosynthesis
- L 1 Pyrroline 3 hydroxy 5 carboxylate + H2O + H+ <=> L 4 Hydroxyglutamate semialdehyde in the cytosol. PHCHGS, no gene assigned.

Aromatic Compounds Degradation, Homogentisate pathway
- O2 + L-Phenylalanine + Tetrahydromonapterin => Dihydromonapterin + H2O + L-Tyrosine in the cytosol. L Phenylalanine tetrahydrobiopterinoxygen oxidoreductase  Tetrahydromonapterin, no gene assigned.

Phosphonate and phosphate metabolism
- H2O + NAD+ + Phosphonate <=> 3 H+ + NADH + Phosphate in the cytosol. PHNO, encoded by k141_158_101 or k141_158_102.

CoA Biosynthesis
- D-4'-Phosphopantothenate + ATP + L-Cysteine => N-((R)-4-Phosphopantothenoyl)-L-cysteine + AMP + H+ + Diphosphate in the cytosol. 4'-Phosphopantothenate:L-cysteine ligase (EC 6.3.2.5), encoded by k141_2276_28.

Translation
- Alpha-D-Ribose 5-phosphate + Uracil => H2O + Pseudouridine 5 phosphate in the cytosol. Pseudouridylate synthase, encoded by k141_121_3 or k141_1566_60.

Vitamin B6 metabolism
- H+ + NADPH + Pyridoxal => NADP+ + Pyridoxine in the cytosol. Pyridoxine:NADP+ 4-oxidoreductase (EC 1.1.1.65), encoded by k141_1468_2 or k141_1931_28.

Raffinose Metabolism
- H2O + Raffinose => D-Fructose + Melibiose in the cytosol. Raffinose hydrolyzing enzyme (EC 3.2.1.26), encoded by k141_1176_14.

siderophore biosynthesis
- Isochorismate => Pyruvate + Salicylate in the cytosol. Salicylate synthase (EC 4.2.99.21), encoded by k141_74_5.

superoxide radicals degradation
- 2 H+ + 2 Superoxide anion => Hydrogen peroxide + O2 in the periplasm. Superoxide dismutase (EC 1.15.1.1), encoded by k141_1593_50.

Glycogen and sucrose metabolism
- D-Fructose 6-phosphate + UDPglucose => H+ + Sucrose 6-phosphate + UDP in the cytosol. Sucrose phosphate synthase (EC 2.4.1.14), encoded by k141_701_3.

FUM transport
- Fumarate [extracellular space] + Succinate [cytosol] <=> Fumarate [cytosol] + Succinate [extracellular space]. Succinate:fumarate antiporter, encoded by k141_158_62.

Sulfur Cysteine and methionine metabolism
- 6 Reduced ferredoxin + 8 H+ + Sulfite => 6 Oxidized ferredoxin + 3 H2O + Hydrogen sulfide in the cytosol. Ferredoxin-sulfite reductase (EC 1.8.7.1), encoded by k141_444_110.

Aminosugar metabolism
- H2O + UDP-N-acetyl-D-glucosamine <=> N-Acetyl-D-mannosamine + H+ + UDP in the cytosol. UDP-N-acetyl-D-glucosamine 2-epimerase (Hydrolysis) (EC 3.2.1.183, 5.1.3.14, 5.1.3.7), encoded by k141_1025_17 or k141_1176_17 or k141_1445_57 or k141_491_21 or k141_762_16.
- UDP-N-acetyl-D-glucosamine <=> UDP-N-acetyl-D-galactosamine in the cytosol. UDP-N-acetylglucosamine 4-epimerase (EC 5.1.3.2, 5.1.3.7), encoded by k141_1333_125 or k141_762_16.

UREA CYCLE
- H2O + 2 H+ + Urea => CO2 + 2 Ammonium in the cytosol. Urease (EC 3.5.1.5), encoded by k141_444_67.